One subsystem of 2751153.3 (emmamglass/ProbioticsAndWomensHealth), a genome-scale metabolic model of Coprobacter secundus subsp. similis: 3 reactions and 3 genes.
The model file names no subsystems; reactions are grouped by the subsystem or pathway that their identifiers have in BiGG, VMH, KEGG or MetaCyc, so a group may be only a fragment of its pathway.
The model names genes by KEGG entries, such as psin:CAK95_05785. These are probably homologs, not this organism's own genes.

1. 4-fluoromuconolactone lyase (decyclizing), EC 5.5.1.1
   4-Fluoromuconolactone → 3-Fluoro-cis,cis-muconate + H+  (cytosol)
   Genes: psin:CAK95_05785

2. 5-fluoromuconolactone lactonohydrolase, EC 3.1.1.45
   5-Fluoromuconolactone + H2O ⇌ F- + 2 H+ + Maleylacetate  (cytosol)
   Genes: lgl:AO203_08880 or thc:TCCBUS3UF1_17280

3. 4-fluoromuconolactone lactonohydrolase, EC 3.1.1.45
   H2O + 4-Fluoromuconolactone ⇌ 2 H+ + F- + Maleylacetate  (cytosol)
   Genes: lgl:AO203_08880 or thc:TCCBUS3UF1_17280

Genes: psin:CAK95_05785, lgl:AO203_08880, thc:TCCBUS3UF1_17280

Subsystem: Fluorobenzoate degradation